One subsystem of 565042.3 (emmamglass/ProbioticsAndWomensHealth), a genome-scale metabolic model of Bifidobacterium longum subsp. longum JCM 1217: 25 reactions and 28 genes.
The model file names no subsystems; reactions are grouped by the subsystem or pathway that their identifiers have in BiGG, VMH, KEGG or MetaCyc, so a group may be only a fragment of its pathway.
Gene identifiers with a prefix, such as blj:BLD_1130, appear to be sequence matches in KEGG and can belong to other species.

1. Homoserine O-Succinyltransferase, EC 2.3.1.46
   Succinyl-CoA + L-Homoserine -> CoA + O-Succinyl-L-homoserine  (cytosol)
   Genes: blj:BLD_1130 or mhu:Mhun_2201

2. METBALT-RXN, EC 2.5.1.48, 4.3.1.-
   H2O + O-Succinyl-L-homoserine -> NH3 + Succinate + H+ + 2-Oxobutyrate  (cytosol)
   Genes: blg:BIL_04560 or blo:BL1155

3. O-Succinylhomoserine (Thiol)-Lyase, EC 2.5.1.48, 4.2.99.9
   L-Cysteine + O-Succinyl-L-homoserine -> Succinate + H+ + (2R)-2-azaniumyl-4-{[(2R)-2-azaniumyl-2-carboxylatoethyl]sulfanyl}butanoate  (cytosol)
   Genes: blg:BIL_04560 or blo:BL1155

4. Beta-cystathionase, EC 4.4.1.8
   (2R)-2-azaniumyl-4-{[(2R)-2-azaniumyl-2-carboxylatoethyl]sulfanyl}butanoate + H2O -> Homocysteine + NH3 + Pyruvate  (cytosol)
   Genes: blo:BL1268 or blm:BLLJ_1368 or blb:BBMN68_1814

5. L-Cystine L-Cysteine-Lyase (Deaminating), EC 4.4.1.1, 4.4.1.8
   L-Cystine + H2O <-> Thiocysteine + NH3 + Pyruvate  (cytosol)
   Genes: blo:BL1268 or blm:BLLJ_1368 or blb:BBMN68_1814

6. ADENOSYLHOMOCYSTEINASE-RXN, EC 3.3.1.1
   H2O + S-Adenosyl-homocysteine <-> Homocysteine + Adenosine  (cytosol)
   Genes: blo:BL1115

7. 5-Methyltetrahydropteroyltriglutamate---Homocysteine S-Methyltransferase, EC 2.1.1.14
   5-Methyltetrahydropteroyltri-L-glutamate + Homocysteine -> Tetrahydropteroyltri-L-glutamate + L-Methionine  (cytosol)
   Genes: blo:BL0798

8. Methionine Adenosyltransferase, EC 2.5.1.6
   H2O + ATP + L-Methionine -> Phosphate + PPi + S-Adenosyl-L-methionine + H+  (cytosol)
   Genes: blm:BLLJ_1478

9. DNA (cytosine-5-)-methyltransferase, EC 2.1.1.37
   DNA cytosine + S-Adenosyl-L-methionine <-> DNA 5-methylcytosine + S-Adenosyl-homocysteine + H+  (cytosol)
   Genes: ank:AnaeK_3948 or mani:DP067_03585 or cfc:CFLV_09525 or blm:BLLJ_1007

10. S-Adenosyl-L-homocysteine homocysteinylribohydrolase, EC 3.2.2.9
   H2O + S-Adenosyl-homocysteine <-> S-Ribosylhomocysteine + Adenine  (cytosol)
   Genes: blm:BLLJ_0294

11. 5'-methylthioadenosine nucleosidase, EC 3.2.2.16, 3.2.2.9
   5-Methylthioadenosine + H2O <-> 5-Methylthio-D-ribose + Adenine  (cytosol)
   Genes: blm:BLLJ_0294

12. S-(5-deoxy-D-ribos-5-yl)-L-homocysteine homocysteine-lyase[(4S)-4,5-dihydroxypentan-2,3-dione-forming], EC 4.4.1.21
   S-Ribosylhomocysteine -> N-(3-Oxododecanoyl)homoserine lactone + Homocysteine  (cytosol)
   Genes: blj:BLD_0910

13. 5-Methyltetrahydrofolate:L-homocysteine S-methyltransferase, EC 2.1.1.13
   5-Methyltetrahydrofolate + Homocysteine <-> L-Methionine + Tetrahydrofolate  (cytosol)

14. Acetyl-CoA:L-homoserine O-acetyltransferase, EC 2.3.1.31
   Acetyl-CoA + L-Homoserine -> O-Acetyl-L-homoserine + CoA  (cytosol)
   Genes: blj:BLD_1130 or mhu:Mhun_2201

15. O-Acetyl-L-Homoserine Succinate-Lyase (Adding Cysteine), EC 2.5.1.48
   L-Cysteine + O-Acetyl-L-homoserine -> Acetate + H+ + Cystathionine  (cytosol)
   Genes: blg:BIL_04560 or blo:BL1155

16. O-Acetyl-L-Homoserine:Hydrogen Sulfide S-(3-Amino-3-Carboxypropyl)Transferase, EC 2.5.1.49, 4.2.99.10
   H2S + O-Acetyl-L-homoserine -> Acetate + Homocysteine  (cytosol)
   Genes: aeq:AEQU_1955 or blf:BLIF_0715 or bbrc:B7019_0614

17. 3-Mercaptolactate:NAD+ oxidoreductase, EC 1.1.1.27
   3-Mercaptolactate + NAD <-> Mercaptopyruvate + NADH + H+  (cytosol)
   Genes: blo:BL0710 or blo:BL1308

18. CGT, EC 2.6.1.1, 2.6.1.3
   L-Glutamate + Mercaptopyruvate <-> 2-Oxoglutarate + L-Cysteine  (cytosol)
   Genes: blm:BLLJ_1744 or tba:TERMP_01282 or blo:BL0783

19. L-Cysteate:2-oxoglutarate aminotransferase, EC 2.6.1.1
   L-Cysteate + 2-Oxoglutarate <-> 3-Sulfopyruvate + L-Glutamate  (cytosol)
   Genes: blm:BLLJ_1744 or tba:TERMP_01282 or blo:BL0783

20. 3-Sulfino-L-Alanine:2-Oxoglutarate Aminotransferase, EC 2.6.1.1
   3-Sulfinoalanine + 2-Oxoglutarate <-> 3-Sulfinopyruvate + L-Glutamate  (cytosol)
   Genes: blm:BLLJ_1744 or tba:TERMP_01282 or blo:BL0783

21. L-Cysteine Hydrogen-Sulfide-Lyase (Deaminating; Pyruvate-Forming), EC 4.1.99.1, 4.4.1.1, 4.4.1.28
   L-Cysteine + H2O -> H2S + NH3 + Pyruvate + H+  (cytosol)
   Genes: blo:BL1268 or blm:BLLJ_1368 or blb:BBMN68_1814

22. Cysteine Synthase, EC 2.5.1.47, 2.5.1.65
   H2S + O-Acetyl-L-serine -> Acetate + L-Cysteine  (cytosol)
   Genes: pfla:Pflav_073950

23. L-Serine hydro-lyase (deaminating), EC 4.3.1.17
   L-Serine <-> Dehydroalanine + H2O  (cytosol)
   Genes: blm:BLLJ_0605

24. Putrescine Aminopropyltransferase, EC 2.5.1.16
   S-Adenosylmethioninamine + Putrescine <-> Spermidine + H+ + 5-Methylthioadenosine  (cytosol)
   Genes: blj:BLD_0231 or dat:HRM2_06250

25. S-Adenosylmethioninamine:Spermidine 3-Aminopropyltransferase, EC 2.5.1.16, 2.5.1.22
   Spermine + H+ + 5-Methylthioadenosine <-> Spermidine + S-Adenosylmethioninamine  (cytosol)
   Genes: blj:BLD_0231 or dat:HRM2_06250

Subsystem: Cysteine and methionine metabolism